UDP-N-acetylmuramoyl-pentapeptide biosynthesis III (meso-diaminopimelate containing) in an organism or community that the file does not name
Subsystem of output_orthofinder_from_HS (PaulineGHG/aucomana), a genome-scale metabolic model of an organism or community that the file does not name. It holds 6 reactions and 7 genes.

1. D-alanine--D-alanine ligase B
   2 D-alanine + ATP → H+ + D-alanyl-D-alanine + phosphate + ADP  (cytosol)
   Genes: (EC042_0413) or (EC042_0093)

2. UDP-N-acetylmuramoyl-L-alanyl-D-glutamyl-meso-2,6-diaminopimelate ligase
   UDP-N-acetyl-α-D-muramoyl-L-alanyl-γ-D-glutamyl-meso-2,6-diaminopimelate + ATP + D-alanyl-D-alanine → H+ + UDP-N-acetyl-α-D-muramoyl-L-alanyl-γ-D-glutamyl-meso-2,6-diaminopimeloyl-D-alanyl-D-alanine + phosphate + ADP  (cytosol)
   Genes: EC042_0087

3. UDP-N-acetylmuramoylalanyl-D-glutamate--2, 6-diaminopimelate ligase
   UDP-N-acetyl-α-D-muramoyl-L-alanyl-D-glutamate + ATP + meso-diaminopimelate → UDP-N-acetyl-α-D-muramoyl-L-alanyl-γ-D-glutamyl-meso-2,6-diaminopimelate + phosphate + ADP + H+  (cytosol)
   Genes: EC042_0086

4. UDP-N-acetylglucosamine 1-carboxyvinyltransferase
   UDP-N-acetyl-α-D-glucosamine + phosphoenolpyruvate → UDP-N-acetyl-α-D-glucosamine-enolpyruvate + phosphate  (cytosol)
   Genes: EC042_3479

5. UDP-N-acetylenolpyruvoylglucosamine reductase
   H+ + NADPH + UDP-N-acetyl-α-D-glucosamine-enolpyruvate → NADP+ + UDP-N-acetyl-α-D-muramate  (cytosol)
   Genes: EC042_4344

6. UDP-N-acetylmuramate--alanine ligase
   L-alanine + ATP + UDP-N-acetyl-α-D-muramate → H+ + UDP-N-acetyl-α-D-muramoyl-L-alanine + phosphate + ADP  (cytosol)
   Genes: EC042_0092